Terpenoid backbone biosynthesis in Anaerococcus lactolyticus S7 1 13
Subsystem of AGORA2 Anaerococcus lactolyticus S7 1 13, a genome-scale metabolic model of Anaerococcus lactolyticus S7 1 13, version 2.01. It holds 14 reactions and 7 genes.

- Glyceraldehyde 3-phosphate + proton + Pyruvate => Carbon dioxide + 1-deoxy-D-xylulose 5-phosphate in the cytosol. 1-deoxy-D-xylulose 5-phosphate synthase (EC 4.1.3.37), no gene assigned. MetaNetX MNXR55306.
- 1-deoxy-D-xylulose 5-phosphate + proton + Nicotinamide adenine dinucleotide phosphate - reduced => 2-C-methyl-D-erythritol 4-phosphate + Nicotinamide adenine dinucleotide phosphate in the cytosol. 1-deoxy-D-xylulose reductoisomerase (EC 1.1.1.267), no gene assigned.
- 2-C-methyl-D-erythritol 4-phosphate + CTP + proton => 4-(cytidine 5-diphospho)-2-C-methyl-D-erythritol + Diphosphate in the cytosol. 2-C-methyl-D-erythritol 4-phosphate cytidylyltransferase (EC 2.7.7.60), encoded by HMPREF1630_RS01085. MetaNetX MNXR69431.
- 4-(cytidine 5-diphospho)-2-C-methyl-D-erythritol + ATP => 2-phospho-4-(cytidine 5-diphospho)-2-C-methyl-D-erythritol + ADP + proton in the cytosol. 4-(cytidine 5-diphospho)-2-C-methyl-D-erythritol kinase (EC 2.7.1.148), encoded by HMPREF1630_RS07480. MetaNetX MNXR1102.
- 2-phospho-4-(cytidine 5-diphospho)-2-C-methyl-D-erythritol => 2-C-methyl-D-erythritol 2,4-cyclodiphosphate + CMP in the cytosol. 2-C-methyl-D-erythritol 2,4-cyclodiphosphate synthase (EC 4.6.1.12), encoded by HMPREF1630_RS01090. MetaNetX MNXR3474.
- 2-C-methyl-D-erythritol 2,4-cyclodiphosphate + Nicotinamide adenine dinucleotide - reduced => 1-hydroxy-2-methyl-2-(E)-butenyl 4-diphosphate + Water + Nicotinamide adenine dinucleotide in the cytosol. 2C-methyl-D-erythritol 2,4 cyclodiphosphate dehydratase (EC 1.17.7.1), encoded by HMPREF1630_RS03370. MetaNetX MNXR55700.
- 1-hydroxy-2-methyl-2-(E)-butenyl 4-diphosphate + proton + Nicotinamide adenine dinucleotide - reduced => Dimethylallyl diphosphate + Water + Nicotinamide adenine dinucleotide in the cytosol. 1-hydroxy-2-methyl-2-(E)-butenyl 4-diphosphate reductase (dmpp) (EC 1.17.1.2), encoded by HMPREF1630_RS04885. MetaNetX MNXR68731.
- 1-hydroxy-2-methyl-2-(E)-butenyl 4-diphosphate + proton + Nicotinamide adenine dinucleotide phosphate - reduced <=> Dimethylallyl diphosphate + Water + Nicotinamide adenine dinucleotide phosphate in the cytosol. 4-hydroxy-3-methylbut-2-enyl diphosphate reductase (NADP), reversible (EC 1.17.1.2), encoded by HMPREF1630_RS04885. MetaNetX MNXR71767.
- 1-hydroxy-2-methyl-2-(E)-butenyl 4-diphosphate + proton + Nicotinamide adenine dinucleotide - reduced => Water + Isopentenyl diphosphate + Nicotinamide adenine dinucleotide in the cytosol. 1-hydroxy-2-methyl-2-(E)-butenyl 4-diphosphate reductase (ipdp) (EC 1.17.1.2), encoded by HMPREF1630_RS04885. MetaNetX MNXR55660.
- 2-trans,6-trans,10-trans-geranylgeranyl diphosphate(3-) + Isopentenyl diphosphate => all-trans-Pentaprenyl diphosphate + Diphosphate in the cytosol. geranylgeranyltranstransferase (EC 2.5.1.81), encoded by HMPREF1630_RS07410 or HMPREF1630_RS06920. MetaNetX MNXR71442.
- Isopentenyl diphosphate + all-trans-Pentaprenyl diphosphate => all-trans-Hexaprenyl diphosphate + Diphosphate in the cytosol. trans-pentaprenyltranstransferase (EC 2.5.1.90), encoded by HMPREF1630_RS07410 or HMPREF1630_RS06920. MetaNetX MNXR74519.
- all-trans-Hexaprenyl diphosphate + Isopentenyl diphosphate => all-trans-Heptaprenyl diphosphate + Diphosphate in the cytosol. trans-hexaprenyltranstransferase (EC 2.5.1.30), encoded by HMPREF1630_RS07410 and HMPREF1630_RS06920. MetaNetX MNXR69238.
- all-trans-Heptaprenyl diphosphate + Isopentenyl diphosphate => all-trans-Octaprenyl diphosphate + Diphosphate in the cytosol. all-trans-Heptaprenyltransferase (EC 2.5.1.90), no gene assigned. MetaNetX MNXR74518.
- 1-hydroxy-2-methyl-2-(E)-butenyl 4-diphosphate + proton + Nicotinamide adenine dinucleotide phosphate - reduced => Water + Isopentenyl diphosphate + Nicotinamide adenine dinucleotide phosphate in the cytosol. isopentenyl-diphosphateNAD(P)+ oxidoreductase (EC 1.17.1.2), encoded by HMPREF1630_RS04885. MetaNetX MNXR57060.